Pathway: Cyanoamino acid metabolism - Neisseria meningitidis 510612 (serogroup A)
KEGG pathway nmx00460
Organism: Neisseria meningitidis 510612 (serogroup A) (Prokaryotes > Bacteria > Betaproteobacteria > Neisseria)
Projected from a reference pathway through KEGG orthologs, so not all of it need apply to this organism.
Only part of this genome's gene assignments is listed here.
Class: Metabolism > Metabolism of other amino acids

Reactions
- L-Asparagine => L-Aspartate. L-Asparagine + H2O <=> L-Aspartate + Ammonia (R00485, EC 3.5.1.1). Catalysed by L-asparaginase: ansA (NMA510612_2192).
- 3-Cyano-L-alanine => gamma-Glutamyl-beta-cyanoalanine. 3-Cyano-L-alanine + L-Glutamate <=> gamma-Glutamyl-beta-cyanoalanine + H2O (R03970, EC 2.3.2.2). Catalysed by gamma-glutamyltranspeptidase / glutathione hydrolase: ggt (NMA510612_1395).
- 3-Aminopropiononitrile => gamma-Glutamyl-beta-aminopropiononitrile. 3-Aminopropiononitrile + L-Glutamate <=> gamma-Glutamyl-beta-aminopropiononitrile + H2O (R03971, EC 2.3.2.2). Catalysed by gamma-glutamyltranspeptidase / glutathione hydrolase: ggt.
- Glycine <=> L-Serine. 5,10-Methylenetetrahydrofolate + Glycine + H2O <=> Tetrahydrofolate + L-Serine (R00945, EC 2.1.2.1). Catalysed by glycine hydroxymethyltransferase: glyA (NMA510612_1393).
